A KEGG organism pathway
Organism: Dehalococcoides mccartyi GT (Prokaryotes > Bacteria > Chloroflexota > Dehalococcoides)
Genes are placed on KEGG's reference pathway by orthology. The organism may not use every step.

Reaction sequence 1:
1. D-Fructose 6-phosphate => D-Glucosamine 6-phosphate. L-Glutamine + D-Fructose 6-phosphate <=> L-Glutamate + D-Glucosamine 6-phosphate (R00768, EC 2.6.1.16). Catalysed by glutamine---fructose-6-phosphate transaminase (isomerizing): DehalGT_0470.
2. D-Glucosamine 6-phosphate => alpha-D-Glucosamine 1-phosphate. alpha-D-Glucosamine 1-phosphate <=> D-Glucosamine 6-phosphate (R02060, EC 5.4.2.10). Catalysed by phosphoglucosamine mutase: DehalGT_0467.
3. alpha-D-Glucosamine 1-phosphate => N-Acetyl-alpha-D-glucosamine 1-phosphate. Acetyl-CoA + alpha-D-Glucosamine 1-phosphate <=> CoA + N-Acetyl-alpha-D-glucosamine 1-phosphate (R05332, EC 2.3.1.157). Catalysed by UDP-N-acetylglucosamine diphosphorylase / glucose-1-phosphate thymidylyltransferase / UDP-N-acetylgalactosamine diphosphorylase / glucosamine-1-phosphate N-acetyltransferase / galactosamine-1-phosphate N-acetyltransferase: DehalGT_0468.
4. N-Acetyl-alpha-D-glucosamine 1-phosphate => UDP-N-acetyl-alpha-D-glucosamine. UTP + N-Acetyl-alpha-D-glucosamine 1-phosphate <=> Diphosphate + UDP-N-acetyl-alpha-D-glucosamine (R00416, EC 2.7.7.23). Catalysed by UDP-N-acetylglucosamine diphosphorylase / glucose-1-phosphate thymidylyltransferase / UDP-N-acetylgalactosamine diphosphorylase / glucosamine-1-phosphate N-acetyltransferase / galactosamine-1-phosphate N-acetyltransferase: DehalGT_0468.

Reaction sequence 2 (genes listed for only part of it):
1. D-Fructose 6-phosphate => D-Glucosamine 6-phosphate. Reaction R00768 (DehalGT_0470), as in step 1 of reaction sequence 1.
2. D-Glucosamine 6-phosphate <=> D-Galactosamine 6-phosphate. Reaction R12220. No gene is listed for this step.
3. D-Galactosamine 6-phosphate => alpha-D-Galactosamine 1-phosphate. Reaction R12221. No gene is listed for this step.
4. alpha-D-Galactosamine 1-phosphate => N-Acetyl-alpha-D-galactosamine 1-phosphate. Acetyl-CoA + alpha-D-Galactosamine 1-phosphate <=> CoA + N-Acetyl-alpha-D-galactosamine 1-phosphate (R12242, EC 2.3.1.276). Catalysed by UDP-N-acetylglucosamine diphosphorylase / glucose-1-phosphate thymidylyltransferase / UDP-N-acetylgalactosamine diphosphorylase / glucosamine-1-phosphate N-acetyltransferase / galactosamine-1-phosphate N-acetyltransferase: DehalGT_0468.
5. N-Acetyl-alpha-D-galactosamine 1-phosphate => UDP-N-acetyl-D-galactosamine. UTP + N-Acetyl-alpha-D-galactosamine 1-phosphate <=> Diphosphate + UDP-N-acetyl-D-galactosamine (R10183, EC 2.7.7.83). Catalysed by UDP-N-acetylglucosamine diphosphorylase / glucose-1-phosphate thymidylyltransferase / UDP-N-acetylgalactosamine diphosphorylase / glucosamine-1-phosphate N-acetyltransferase / galactosamine-1-phosphate N-acetyltransferase: DehalGT_0468.

Reaction sequence 3 (genes listed for only part of it):
1. D-Fructose 6-phosphate <=> D-Mannose 6-phosphate. D-Mannose 6-phosphate <=> D-Fructose 6-phosphate (R00772, EC 5.3.1.8). Catalysed by glucose/mannose-6-phosphate isomerase: DehalGT_0448.
2. D-Mannose 6-phosphate => D-Mannose 1-phosphate. Reaction R01818. No gene is listed for this step.
3. D-Mannose 1-phosphate => GDP-mannose. GTP + D-Mannose 1-phosphate <=> Diphosphate + GDP-mannose (R00885, EC 2.7.7.13). Catalysed by mannose-1-phosphate guanylyltransferase: DehalGT_0949.

Further reactions:
- D-Glucose 1-phosphate => dTDP-glucose. dTTP + D-Glucose 1-phosphate <=> Diphosphate + dTDP-glucose (R02328, EC 2.7.7.24). Catalysed by glucose-1-phosphate thymidylyltransferase: DehalGT_0469; UDP-N-acetylglucosamine diphosphorylase / glucose-1-phosphate thymidylyltransferase / UDP-N-acetylgalactosamine diphosphorylase / glucosamine-1-phosphate N-acetyltransferase / galactosamine-1-phosphate N-acetyltransferase: DehalGT_0468.
- alpha-D-Glucose => alpha-D-Glucose 6-phosphate. ATP + alpha-D-Glucose <=> ADP + alpha-D-Glucose 6-phosphate (R01786, EC 2.7.1.2). Catalysed by glucokinase: DehalGT_0049.
- alpha-D-Glucose 6-phosphate <=> D-Fructose 6-phosphate (R13199, EC 5.3.1.9). Catalysed by glucose/mannose-6-phosphate isomerase: DehalGT_0448.

The pathway described above: Biosynthesis of nucleotide sugars - Dehalococcoides mccartyi GT
KEGG pathway deg01250
Class: Pathway map

Modules complete in this genome:
- UDP-GlcNAc biosynthesis, prokaryotes, Fru-6P => UDP-GlcNAc (M00909)
